Fischerella-sp-NIES-3754 (paromita98/RECONSTRUCTION-OF-GENOME-SCALE-METABOLIC-MODEL): even iso-branched-chain fatty acid biosynthesis
Organism: an organism or community that the file does not name
71 reactions and 11 genes.

- 2-Oxoglutarate + L-Leucine ⇌ L-Glutamate + 4MOP in the cytosol. L-Leucine:2-oxoglutarate aminotransferase (EC 2.6.1.42), no gene assigned.
- 2-Oxoglutarate + L-Valine ⇌ L-Glutamate + 3-Methyl-2-oxobutanoate in the cytosol. L-Valine:2-oxoglutarate aminotransferase (EC 2.6.1.42), no gene assigned.
- 2-Oxoglutarate + L-Isoleucine ⇌ L-Glutamate + 3MOP in the cytosol. L-Isoleucine:2-oxoglutarate aminotransferase (EC 2.6.1.42), no gene assigned.
- NAD + CoA + 3MOP → CO2 + NADH + 2-Methylbutyryl-CoA in the cytosol. (S)-3-methyl-2-oxopentanoate:NAD+ 2-oxidoreductase (CoA-methylbutanoylating) (EC 1.2.1.25), encoded by NZ_AP017305_1_1663241_1662297.
- NAD + CoA + 3-Methyl-2-oxobutanoate → CO2 + NADH + Isobutyryl-CoA in the cytosol. 3-methyl-2-oxobutanoate:NAD+ oxidoreductase (CoA-mehtylpropanoylating) (EC 1.2.1.25), encoded by NZ_AP017305_1_1663241_1662297.
- NAD + CoA + 4MOP → CO2 + NADH + Isovaleryl-CoA in the cytosol. 4-methyl-2-oxopentanoate:NAD+ oxidoreductase (CoA-mehtylpropanoylating) (EC 1.2.1.25), encoded by NZ_AP017305_1_1663241_1662297.
- H+ + NADH + (2E)-Dodecenoyl-[acp] → NAD + Dodecanoyl-ACP in the cytosol. Dodecanoyl-[acyl-carrier protein]:malonyl-CoA C-acyltransferase(decarboxylating, oxoacyl- and enoyl-reducing) (EC 1.3.1.9), encoded by NZ_AP017305_1_5526272_5525502.
- H+ + Dodecanoyl-ACP + Malonyl-acyl-carrierprotein- → CO2 + 3-oxotetradecanoyl-acp + ACP in the cytosol. dodecanoyl-[acyl-carrier-protein]:malonyl-[acyl-carrier-protein] C-acyltransferase (decarboxylating) (EC 2.3.1.179, 2.3.1.41), encoded by NZ_AP017305_1_3548703_3549665 or NZ_AP017305_1_521563_522789.
- NADP + HMA ⇌ H+ + NADPH + 3-oxotetradecanoyl-acp in the cytosol. (3R)-3-Hydroxytetradecanoyl-[acyl-carrier-protein]:NADP+ oxidoreductase (EC 1.1.1.100), encoded by NZ_AP017305_1_1519689_1518958.
- H2O + Dodecanoyl-ACP → H+ + ACP + ddca in the cytosol. Dodecanoyl-[acyl-carrier-protein] hydrolase (EC 3.1.2.21), encoded by NZ_AP017305_1_312287_314530 or NZ_AP017305_1_3843273_3845672 or NZ_AP017305_1_404205_401965 or NZ_AP017305_1_4783329_4780885 or NZ_AP017305_1_504174_506792.
- (R)-3-Hydroxybutanoyl-[acyl-carrier protein] → H2O + But-2-enoyl-[acyl-carrier protein] in the cytosol. (3R)-3-Hydroxybutanoyl-[acyl-carrier-protein] hydro-lyase (EC 4.2.1.59, 4.2.1.58, 4.2.1.60, 4.2.1.61), no gene assigned.
- H+ + NADH + But-2-enoyl-[acyl-carrier protein] → NAD + Butyryl-ACP in the cytosol. Butyryl-[acyl-carrier protein]:malonyl-CoA C-acyltransferase(decarboxylating, oxoacyl- and enoyl-reducing) (EC 1.3.1.9), encoded by NZ_AP017305_1_5526272_5525502.
- H+ + Butyryl-ACP + Malonyl-acyl-carrierprotein- → CO2 + 3-Oxohexanoyl-[acp] + ACP in the cytosol. butyryl-[acyl-carrier protein]:malonyl-[acyl-carrier-protein] C-acyltransferase (decarboxylating) (EC 2.3.1.179, 2.3.1.41), encoded by NZ_AP017305_1_3548703_3549665 or NZ_AP017305_1_521563_522789.
- NADP + D-3-Hydroxyhexanoyl-[acp] ⇌ H+ + NADPH + 3-Oxohexanoyl-[acp] in the cytosol. (3R)-3-Hydroxyhexanoyl-[acyl-carrier-protein]:NADP+ oxidoreductase (EC 1.1.1.100), encoded by NZ_AP017305_1_1519689_1518958.
- H+ + NADPH + But-2-enoyl-[acyl-carrier protein] → NADP + Butyryl-ACP in the cytosol. Butyryl-[acyl-carrier protein]:malonyl-CoA C-acyltransferase(decarboxylating, oxoacyl- and enoyl-reducing and thioester-hydrolysing) (EC 1.3.1.39, 1.3.1.10), encoded by NZ_AP017305_1_5526281_5525523.
- (R)-3-Hydroxyacyl-[acyl-carrier protein] ⇌ H2O + But-2-enoyl-[acyl-carrier protein] in the cytosol. 3-hydroxyacyl-[acyl-carrier-protein] dehydratase (n-C4:0) (EC 4.2.1.59, 4.2.1.58, 4.2.1.60, 4.2.1.61), no gene assigned.
- D-3-Hydroxyhexanoyl-[acp] ⇌ H2O + (2E)-Hexenoyl-[acp] in the cytosol. (3R)-3-Hydroxybutanoyl-[acyl-carrier-protein] hydro-lyase (EC 4.2.1.59, 4.2.1.58, 4.2.1.60, 4.2.1.61), no gene assigned.
- H+ + NADH + (2E)-Hexenoyl-[acp] → NAD + Hexanoyl-ACP in the cytosol. Hexanoyl-[acyl-carrier protein]:malonyl-CoA C-acyltransferase(decarboxylating, oxoacyl- and enoyl-reducing) (EC 1.3.1.9), encoded by NZ_AP017305_1_5526272_5525502.
- H+ + Hexanoyl-ACP + Malonyl-acyl-carrierprotein- → CO2 + 3-oxooctanoyl-acp + ACP in the cytosol. hexanoyl-[acyl-carrier protein]:malonyl-[acyl-carrier-protein] C-acyltransferase (decarboxylating) (EC 2.3.1.179, 2.3.1.41), encoded by NZ_AP017305_1_3548703_3549665 or NZ_AP017305_1_521563_522789.
- NADP + (R)-3-Hydroxyoctanoyl-[acyl-carrier protein] ⇌ H+ + NADPH + 3-oxooctanoyl-acp in the cytosol. (3R)-3-Hydroxyoctanoyl-[acyl-carrier-protein]:NADP+ oxidoreductase (EC 1.1.1.100), encoded by NZ_AP017305_1_1519689_1518958.
- H+ + NADPH + (2E)-Hexenoyl-[acp] → NADP + Hexanoyl-ACP in the cytosol. Hexanoyl-[acyl-carrier protein]:oxoacyl- and enoyl-reducing and thioester-hydrolysing) (EC 1.3.1.39, 1.3.1.10), encoded by NZ_AP017305_1_5526281_5525523.
- R-3-hydroxypalmitoyl-acyl-carrierprotein- ⇌ H2O + (2E)-Hexadecenoyl-[acp] in the cytosol. (3R)-3-Hydroxypalmitoyl-[acyl-carrier-protein] hydro-lyase (EC 4.2.1.59, 4.2.1.58, 4.2.1.60, 4.2.1.61), no gene assigned.
- H+ + NADH + (2E)-Hexadecenoyl-[acp] → NAD + hexadecanoyl-acp in the cytosol. Hexadecanoyl-[acyl-carrier protein]:malonyl-CoA C-acyltransferase(decarboxylating, oxoacyl- and enoyl-reducing) (EC 1.3.1.9), encoded by NZ_AP017305_1_5526272_5525502.
- H+ + NADPH + (2E)-Hexadecenoyl-[acp] → NADP + hexadecanoyl-acp in the cytosol. Hexadecanoyl-[acyl-carrier protein:malonyl-CoA C-acyltransferase(decarboxylating, oxoacyl- and enoyl-reducing and thioester-hydrolysing) (EC 1.3.1.39, 1.3.1.10), encoded by NZ_AP017305_1_5526281_5525523.
- H+ + NADH + (2E)-Hexadecenoyl-[acp] → NAD + Palmitoyl-ACP in the cytosol. trans hexadecenoyl-[acp] reductase (EC 1.3.1.9), encoded by NZ_AP017305_1_5526272_5525502.
- H+ + NADPH + (2E)-Hexadecenoyl-[acp] ⇌ NADP + Palmitoyl-ACP in the cytosol. trans hexadecenoyl-[acp] reductase (NADPH, B-specific) (EC 1.3.1.39, 1.3.1.10), encoded by NZ_AP017305_1_5526281_5525523.
- (R)-3-Hydroxyoctanoyl-[acyl-carrier protein] → H2O + (2E)-Octenoyl-[acp] in the cytosol. (3R)-3-Hydroxybutanoyl-[acyl-carrier-protein] hydro-lyase (EC 4.2.1.59, 4.2.1.58, 4.2.1.60, 4.2.1.61), no gene assigned.
- H+ + NADH + (2E)-Octenoyl-[acp] → NAD + Octanoyl-ACP in the cytosol. Octanoyl-[acyl-carrier protein]:malonyl-CoA C-acyltransferase(decarboxylating, oxoacyl- and enoyl-reducing) (EC 1.3.1.9), encoded by NZ_AP017305_1_5526272_5525502.
- H+ + Octanoyl-ACP + Malonyl-acyl-carrierprotein- → CO2 + 3-oxodecanoyl-acp + ACP in the cytosol. Octanoyl-[acyl-carrier protein]:malonyl-[acyl-carrier-protein] C-acyltransferase (decarboxylating) (EC 2.3.1.179, 2.3.1.41), encoded by NZ_AP017305_1_3548703_3549665 or NZ_AP017305_1_521563_522789.
- H+ + NADPH + 3-oxodecanoyl-acp → NADP + (R)-3-Hydroxydecanoyl-[acyl-carrier protein] in the cytosol. (3R)-3-Hydroxydecanoyl-[acyl-carrier-protein]:NADP+ oxidoreductase (EC 1.1.1.100), encoded by NZ_AP017305_1_1519689_1518958.
- (R)-3-Hydroxydecanoyl-[acyl-carrier protein] ⇌ H2O + (2E)-Decenoyl-[acp] in the cytosol. (3R)-3-Hydroxybutanoyl-[acyl-carrier-protein] hydro-lyase (EC 4.2.1.59, 4.2.1.58, 4.2.1.60, 4.2.1.61), no gene assigned.
- H+ + NADH + (2E)-Decenoyl-[acp] → NAD + Decanoyl-ACP in the cytosol. Decanoyl-[acyl-carrier protein]:malonyl-CoA C-acyltransferase(decarboxylating, oxoacyl- and enoyl-reducing) (EC 1.3.1.9), encoded by NZ_AP017305_1_5526272_5525502.
- H+ + Decanoyl-ACP + Malonyl-acyl-carrierprotein- → CO2 + 3-oxododecanoyl-acp + ACP in the cytosol. Decanoyl-[acyl-carrier protein]:malonyl-[acyl-carrier-protein] C-acyltransferase (decarboxylating) (EC 2.3.1.179, 2.3.1.41), encoded by NZ_AP017305_1_3548703_3549665 or NZ_AP017305_1_521563_522789.
- NADP + D-3-Hydroxydodecanoyl-[acp] ⇌ H+ + NADPH + 3-oxododecanoyl-acp in the cytosol. (3R)-3-Hydroxydodecanoyl-[acyl-carrier-protein]:NADP+ oxidoreductase (EC 1.1.1.100), encoded by NZ_AP017305_1_1519689_1518958.
- H2O + Decanoyl-ACP → H+ + ACP + Decanoate in the cytosol. fatty-acyl-ACP hydrolase (EC 3.1.2.14), no gene assigned.
- H+ + NADPH + (2E)-Decenoyl-[acp] → NADP + Decanoyl-ACP in the cytosol. Decanoyl-[acyl-carrier protein]:malonyl-CoA C-acyltransferase(decarboxylating, oxoacyl- and enoyl-reducing and thioester-hydrolysing) (EC 1.3.1.39, 1.3.1.10), encoded by NZ_AP017305_1_5526281_5525523.
- H2O + Octanoyl-ACP → H+ + ACP + octanoate in the cytosol. fatty-acyl-ACP hydrolase (EC 3.1.2.14), no gene assigned.
- H+ + NADPH + (2E)-Octenoyl-[acp] → NADP + Octanoyl-ACP in the cytosol. Octanoyl-[acyl-carrier protein]:malonyl-CoA C-acyltransferase(decarboxylating, oxoacyl- and enoyl-reducing and thioester-hydrolysing) (EC 1.3.1.39, 1.3.1.10), encoded by NZ_AP017305_1_5526281_5525523.
- HMA ⇌ H2O + (2E)-Tetradecenoyl-[acp] in the cytosol. (3R)-3-Hydroxypalmitoyl-[acyl-carrier-protein] hydro-lyase (EC 4.2.1.59, 4.2.1.58, 4.2.1.60, 4.2.1.61), no gene assigned.
- H+ + NADH + (2E)-Tetradecenoyl-[acp] → NAD + Myristoyl-ACP in the cytosol. Tetradecanoyl-[acyl-carrier protein]:malonyl-CoA C-acyltransferase(decarboxylating, oxoacyl- and enoyl-reducing) (EC 1.3.1.9), encoded by NZ_AP017305_1_5526272_5525502.
- H+ + Myristoyl-ACP + Malonyl-acyl-carrierprotein- → CO2 + 3-oxohexadecanoyl-acp + ACP in the cytosol. Tetradecanoyl-[acyl-carrier protein]:malonyl-[acyl-carrier-protein] C-acyltransferase (decarboxylating) (EC 2.3.1.179, 2.3.1.41), encoded by NZ_AP017305_1_3548703_3549665 or NZ_AP017305_1_521563_522789.
- NADP + R-3-hydroxypalmitoyl-acyl-carrierprotein- ⇌ H+ + NADPH + 3-oxohexadecanoyl-acp in the cytosol. (3R)-3-Hydroxypalmitoyl-[acyl-carrier-protein]:NADP+ oxidoreductase (EC 1.1.1.100), encoded by NZ_AP017305_1_1519689_1518958.
- H2O + Myristoyl-ACP → H+ + ACP + Myristic acid in the cytosol. fatty-acyl-ACP hydrolase (EC 3.1.2.14), no gene assigned.
- H+ + NADPH + (2E)-Tetradecenoyl-[acp] → NADP + Myristoyl-ACP in the cytosol. Tetradecanoyl-[acyl-carrier protein]:malonyl-CoA C-acyltransferase(decarboxylating, oxoacyl- and enoyl-reducing and thioester-hydrolysing) (EC 1.3.1.39, 1.3.1.10), encoded by NZ_AP017305_1_5526281_5525523.
- NADP + (R)-3-Hydroxybutanoyl-[acyl-carrier protein] ⇌ H+ + NADPH + Acetoacetyl-ACP in the cytosol. (3R)-3-Hydroxybutanoyl-[acyl-carrier protein]:NADP+ oxidoreductase (EC 1.1.1.100), encoded by NZ_AP017305_1_1519689_1518958.
- H+ + Malonyl-acyl-carrierprotein- + Acetyl-ACP → CO2 + Acetoacetyl-ACP + ACP in the cytosol. Acyl-[acyl-carrier-protein]:malonyl-[acyl-carrier-protein] C-acyltransferase (decarboxylating) (EC 2.3.1.179, 2.3.1.41), encoded by NZ_AP017305_1_3548703_3549665 or NZ_AP017305_1_521563_522789.
- H+ + NADPH + (2E)-Dodecenoyl-[acp] → NADP + Dodecanoyl-ACP in the cytosol. Dodecanoyl-[acyl-carrier protein]: malonyl-CoA C-acyltransferase(decarboxylating, oxoacyl- and enoyl-reducing and thioester-hydrolysing) (EC 1.3.1.39, 1.3.1.10), encoded by NZ_AP017305_1_5526281_5525523.
- H+ + NADH + trans-2,3-Dehydroacyl-[acyl-carrier protein] → NAD + Acyl-[acyl-carrier protein] in the cytosol. acyl-[acyl-carrier-protein]:NAD+ oxidoreductase (EC 1.3.1.9), encoded by NZ_AP017305_1_5526272_5525502.
- H+ + NADPH + trans-2,3-Dehydroacyl-[acyl-carrier protein] → NADP + Acyl-[acyl-carrier protein] in the cytosol. Acyl-[acyl-carrier protein]:NADP+ oxidoreductase (A-specific) (EC 1.3.1.39, 1.3.1.10), encoded by NZ_AP017305_1_5526281_5525523.
- R-3-hydroxypalmitoyl-acyl-carrierprotein- ⇌ H2O + 2-Hexadecenoyl-[acyl-carrier protein] in the cytosol. (3R)-3-Hydroxypalmitoyl-[acyl-carrier protein] hydro-lyase (EC 4.2.1.59, 4.2.1.58, 4.2.1.60, 4.2.1.61), no gene assigned.
- H+ + NADH + (2E)-Octadecenoyl-[acp] → NAD + Stearoyl-[acyl-carrier protein] in the cytosol. rxn07579 (EC 1.3.1.9), encoded by NZ_AP017305_1_5526272_5525502.
- H2O + Stearoyl-[acyl-carrier protein] → H+ + ACP + ocdca in the cytosol. RXN-9548 (EC 3.1.2.14), no gene assigned.
- H+ + NADPH + 3-oxo-cis-dodec-5-enoyl-[acyl-carrier protein] ⇌ NADP + (R)-3-hydroxy-cis-dodec-5-enoyl-[acyl-carrier protein] in the cytosol. 3-oxoacyl-[acyl-carrier-protein] reductase (n-C12:1) (EC 1.1.1.100), encoded by NZ_AP017305_1_1519689_1518958.
- (R)-3-hydroxy-cis-dodec-5-enoyl-[acyl-carrier protein] → H2O + trans-3-cis-5-dodecenoyl-[acyl-carrier protein] in the cytosol. 3-hydroxyacyl-[acyl-carrier-protein] dehydratase (n-C12:1) (EC 4.2.1.59, 4.2.1.58, 4.2.1.60, 4.2.1.61), no gene assigned.
- H+ + NADH + trans-3-cis-5-dodecenoyl-[acyl-carrier protein] ⇌ NAD + cis-dodec-5-enoyl-[acyl-carrier protein] in the cytosol. enoyl-[acyl-carrier-protein] reductase (NADH) (n-C12:1) (EC 1.3.1.9), encoded by NZ_AP017305_1_5526272_5525502.
- H+ + NADPH + trans-3-cis-5-dodecenoyl-[acyl-carrier protein] ⇌ NADP + cis-dodec-5-enoyl-[acyl-carrier protein] in the cytosol. enoyl-[acyl-carrier-protein] reductase (NADPH) (n-C12:1) (EC 1.3.1.39, 1.3.1.10), encoded by NZ_AP017305_1_5526281_5525523.
- H+ + NADPH + 3-oxo-cis-myristol-7-eoyl-[acyl-carrier protein] ⇌ NADP + (R)-3-hydroxy-cis-myristol-7-eoyl-[acyl-carrier protein] in the cytosol. 3-oxoacyl-[acyl-carrier-protein] reductase (n-C14:1) (EC 1.1.1.100), encoded by NZ_AP017305_1_1519689_1518958.
- (R)-3-hydroxy-cis-myristol-7-eoyl-[acyl-carrier protein] → H2O + trans-3-cis-7-myristoleoyl-[acyl-carrier protein] in the cytosol. 3-hydroxyacyl-[acyl-carrier-protein] dehydratase (n-C14:1) (EC 4.2.1.59, 4.2.1.58, 4.2.1.60, 4.2.1.61), no gene assigned.
- H+ + NADH + trans-3-cis-7-myristoleoyl-[acyl-carrier protein] ⇌ NAD + Tetradecenoyl-ACP in the cytosol. enoyl-[acyl-carrier-protein] reductase (NADH) (n-C14:1) (EC 1.3.1.9), encoded by NZ_AP017305_1_5526272_5525502.
- H+ + NADPH + trans-3-cis-7-myristoleoyl-[acyl-carrier protein] ⇌ NADP + Tetradecenoyl-ACP in the cytosol. enoyl-[acyl-carrier-protein] reductase (NADPH) (n-C14:1) (EC 1.3.1.39, 1.3.1.10), encoded by NZ_AP017305_1_5526281_5525523.
- H+ + NADPH + 3-oxo-cis-palm-9-eoyl-[acyl-carrier protein] ⇌ NADP + (R)-3-hydroxy-cis-palm-9-eoyl-[acyl-carrier protein] in the cytosol. 3-oxoacyl-[acyl-carrier-protein] reductase (n-C16:1) (EC 1.1.1.100), encoded by NZ_AP017305_1_1519689_1518958.
- (R)-3-hydroxy-cis-palm-9-eoyl-[acyl-carrier protein] → H2O + trans-3-cis-9-palmitoleoyl-[acyl-carrier protein] in the cytosol. 3-hydroxyacyl-[acyl-carrier-protein] dehydratase (n-C16:1) (EC 4.2.1.59, 4.2.1.58, 4.2.1.60, 4.2.1.61), no gene assigned.
- H+ + NADH + trans-3-cis-9-palmitoleoyl-[acyl-carrier protein] ⇌ NAD + Hexadecenoyl-ACP in the cytosol. enoyl-[acyl-carrier-protein] reductase (NADH) (n-C16:1) (EC 1.3.1.9), encoded by NZ_AP017305_1_5526272_5525502.
- H+ + NADPH + trans-3-cis-9-palmitoleoyl-[acyl-carrier protein] ⇌ NADP + Hexadecenoyl-ACP in the cytosol. enoyl-[acyl-carrier-protein] reductase (NADPH) (n-C16:1) (EC 1.3.1.39, 1.3.1.10), encoded by NZ_AP017305_1_5526281_5525523.
- H+ + NADPH + 3-Oxooctadecanoyl-[acyl-carrier protein] ⇌ NADP + R-3-Hydroxyoctadecanoyl-acyl-carrierprotein- in the cytosol. 3-oxoacyl-[acyl-carrier-protein] reductase (n-C18:0) (EC 1.1.1.100), encoded by NZ_AP017305_1_1519689_1518958.
- R-3-Hydroxyoctadecanoyl-acyl-carrierprotein- → H2O + trans-octadec-2-enoyl-[acyl-carrier protein] in the cytosol. 3-hydroxyacyl-[acyl-carrier-protein] dehydratase (n-C18:0) (EC 4.2.1.59, 4.2.1.58, 4.2.1.60, 4.2.1.61), no gene assigned.
- H+ + NADPH + 3-oxo-cis-vacc-11-enoyl-[acyl-carrier protein] ⇌ NADP + (R)-3-hydroxy-cis-vacc-11-enoyl-[acyl-carrier protein] in the cytosol. 3-oxoacyl-[acyl-carrier-protein] reductase (n-C18:1) (EC 1.1.1.100), encoded by NZ_AP017305_1_1519689_1518958.
- (R)-3-hydroxy-cis-vacc-11-enoyl-[acyl-carrier protein] → H2O + trans-3-cis-11-vacceoyl-[acyl-carrier protein] in the cytosol. 3-hydroxyacyl-[acyl-carrier-protein] dehydratase (n-C18:1) (EC 4.2.1.59, 4.2.1.58, 4.2.1.60, 4.2.1.61), no gene assigned.
- H+ + NADH + trans-3-cis-11-vacceoyl-[acyl-carrier protein] ⇌ NAD + Octadecenoyl-ACP in the cytosol. enoyl-[acyl-carrier-protein] reductase (NADH) (n-C18:1) (EC 1.3.1.9), encoded by NZ_AP017305_1_5526272_5525502.
- H+ + NADPH + trans-3-cis-11-vacceoyl-[acyl-carrier protein] ⇌ NADP + Octadecenoyl-ACP in the cytosol. enoyl-[acyl-carrier-protein] reductase (NADPH) (n-C18:1) (EC 1.3.1.39, 1.3.1.10), encoded by NZ_AP017305_1_5526281_5525523.
- H2O + Octadecanoyl-ACP → H+ + ACP + ocdca in the cytosol. fatty-acyl-ACP hydrolase (EC 3.1.2.14), no gene assigned.

Genes: NZ_AP017305_1_1663241_1662297, NZ_AP017305_1_5526272_5525502, NZ_AP017305_1_1519689_1518958, NZ_AP017305_1_3548703_3549665, NZ_AP017305_1_521563_522789, NZ_AP017305_1_5526281_5525523, NZ_AP017305_1_312287_314530, NZ_AP017305_1_3843273_3845672, NZ_AP017305_1_404205_401965, NZ_AP017305_1_4783329_4780885, NZ_AP017305_1_504174_506792